One subsystem of Path2Models BMID000000140933, a genome-scale metabolic model of Mycobacterium tuberculosis (strain F11): 25 reactions and 25 genes.
The model assigns no subsystems; reactions are grouped by the KEGG pathway of their KEGG reaction, so a group may be only a fragment of its pathway. Arrows are two-way because the pipeline did not curate directions.

- H(+) + (6R)-5,10-methylenetetrahydrofolate + dUMP + NADPH <=> dTMP + NADP(+) + (6S)-5,6,7,8-tetrahydrofolate in the intracellular. 5,10-methylenetetrahydrofolate,NADPH:dUMP C-methyltransferase (EC 2.1.1.148), encoded by TBFG_12767 or MetaCyc_GH7I_2796_MONOMER.
- (6R)-5,10-methylenetetrahydrofolate + dUMP <=> dTMP + dihydrofolate(2-) in the intracellular. 5,10-Methylenetetrahydrofolate:dUMP C-methyltransferase (EC 2.1.1.45), encoded by TBFG_12777 or MetaCyc_GH7I_2806_MONOMER.
- H(+) + NADH(2-) + dihydrofolate(2-) <=> (6S)-5,6,7,8-tetrahydrofolate + NAD(+) in the intracellular. 5,6,7,8-tetrahydrofolate:NAD+ oxidoreductase (EC 1.5.1.3), encoded by TBFG_12776.
- H(+) + NADH(2-) + folate <=> dihydrofolate(2-) + NAD(+) in the intracellular. dihydrofolate:NAD+ oxidoreductase (EC 1.5.1.3), encoded by TBFG_12776.
- H(+) + dihydrofolate(2-) + NADPH <=> NADP(+) + (6S)-5,6,7,8-tetrahydrofolate in the intracellular. 5,6,7,8-tetrahydrofolate:NADP+ oxidoreductase (EC 1.5.1.3), encoded by TBFG_12776 or MetaCyc_GH7I_2805_MONOMER.
- H(+) + NADPH + folate <=> dihydrofolate(2-) + NADP(+) in the intracellular. dihydrofolate:NADP+ oxidoreductase (EC 1.5.1.3), encoded by TBFG_12776.
- (6R)-5,10-methylenetetrahydrofolate + NADP(+) <=> (6R)-5,10-methenyltetrahydrofolate + NADPH in the intracellular. 5,10-methylenetetrahydrofolate:NADP+ oxidoreductase (EC 1.5.1.5), encoded by TBFG_13392 or MetaCyc_GH7I_3424_MONOMER.
- H2O + N(1)-(5-phospho-D-ribosyl)glycinamide(1-) + (6R)-5,10-methenyltetrahydrofolate <=> 2 H(+) + N(2)-formyl-N(1)-(5-phospho-D-ribosyl)glycinamide(2-) + (6S)-5,6,7,8-tetrahydrofolate in the intracellular. R04326 (EC 2.1.2.2), encoded by TBFG_10393 or TBFG_10974.
- H(+) + N(2)-formyl-N(1)-(5-phospho-D-ribosyl)glycinamide(2-) + (6S)-5,6,7,8-tetrahydrofolate <=> 10-formyltetrahydrofolate(2-) + N(1)-(5-phospho-D-ribosyl)glycinamide(1-) in the intracellular. 10-Formyltetrahydrofolate:5'-phosphoribosylglycinamide formyltransferase (EC 2.1.2.2), encoded by TBFG_10393 or TBFG_10974 or TBFG_10975 or MetaCyc_GH7I_988_MONOMER.
- 10-formyltetrahydrofolate(2-) + 5-amino-1-(5-phospho-D-ribosyl)imidazole-4-carboxamide(2-) <=> 5-formamido-1-(5-phospho-D-ribosyl)imidazole-4-carboxamide(2-) + (6S)-5,6,7,8-tetrahydrofolate in the intracellular. 10-Formyltetrahydrofolate:5'-phosphoribosyl-5-amino-4-imidazolecarboxamide formyltransferase (EC 2.1.2.3), encoded by TBFG_10975 or TBFG_10393 or TBFG_10974 or MetaCyc_GH7I_989_MONOMER.
- (6R)-5,10-methylenetetrahydrofolate + H2O + glycine <=> L-serine + (6S)-5,6,7,8-tetrahydrofolate in the intracellular. 5,10-Methylenetetrahydrofolate:glycine hydroxymethyltransferase (EC 2.1.2.1), encoded by TBFG_10070 or TBFG_11114 or TBFG_12239 or MetaCyc_GH7I_73_MONOMER or MetaCyc_GH7I_1131_MONOMER.
- NH4(+) + dihydrolipoylprotein + (6R)-5,10-methylenetetrahydrofolate <=> (6S)-5,6,7,8-tetrahydrofolate + S(8)-aminomethyldihydrolipoylprotein in the intracellular. S-aminomethyldihydrolipoylprotein:(6S)-tetrahydrofolate aminomethyltransferase (ammonia-forming) (EC 2.1.2.10), encoded by TBFG_12239 or TBFG_10070 or TBFG_11114.
- L-methionine zwitterion + (6S)-5,6,7,8-tetrahydrofolate <=> homocysteine zwitterion + 5-methyltetrahydrofolate(2-) in the intracellular. 5-Methyltetrahydrofolate:L-homocysteine S-methyltransferase (EC 2.1.1.13, 2.1.1.14), encoded by TBFG_12156 or TBFG_11156 or TBFG_12483 or MetaCyc_GH7I_2174_MONOMER.
- 2 H(+) + 2 reduced ferredoxin + (6R)-5,10-methylenetetrahydrofolate <=> 2 oxidized ferredoxin + 5-methyltetrahydrofolate(2-) in the intracellular. 5-methyltetrahydrofolate:ferredoxin oxidoreductase (EC 1.5.7.1), no gene assigned.
- H(+) + 5-methyltetrahydrofolate(2-) + dimethyl sulfide <=> trimethylsulfonium + (6S)-5,6,7,8-tetrahydrofolate in the intracellular. Trimethylsulfonium:tetrahydrofolate N-methyltransferase (EC 2.1.1.19), no gene assigned.
- H2O + 10-formyltetrahydrofolate(2-) <=> H(+) + formate + (6S)-5,6,7,8-tetrahydrofolate in the intracellular. 10-Formyltetrahydrofolate amidohydrolase (EC 3.5.1.10), encoded by TBFG_12978 or MetaCyc_GH7I_3007_MONOMER.
- ATP + formate + (6S)-5,6,7,8-tetrahydrofolate <=> 10-formyltetrahydrofolate(2-) + ADP + phosphate in the intracellular. Formate:tetrahydrofolate ligase (ADP-forming) (EC 3.5.4.9, 6.3.4.3), encoded by TBFG_10393 or TBFG_10974 or TBFG_10975 or MetaCyc_GH7I_3424_MONOMER.
- H2O + (6R)-5,10-methenyltetrahydrofolate <=> H(+) + 10-formyltetrahydrofolate(2-) in the intracellular. 5,10-Methenyltetrahydrofolate 5-hydrolase (decyclizing) (EC 3.5.4.9, 6.3.4.3), encoded by TBFG_13392 or MetaCyc_GH7I_3424_MONOMER.
- (6S)-5,6,7,8-tetrahydrofolate + N-formylmethionyl-tRNA(fMet) <=> 10-formyltetrahydrofolate(2-) + Met-tRNA(Met) in the intracellular. 10-Formyltetrahydrofolate:L-methionyl-tRNA N-formyltransferase (EC 2.1.2.9), encoded by TBFG_11435.
- 2 H(+) + 2 NADH(2-) + folate <=> (6S)-5,6,7,8-tetrahydrofolate + 2 NAD(+) in the intracellular. 5,6,7,8-tetrahydrofolate:NAD+ oxidoreductase (EC 1.5.1.3), encoded by TBFG_12776.
- (6R)-5,10-methylenetetrahydrofolate + NAD(+) <=> NADH(2-) + (6R)-5,10-methenyltetrahydrofolate in the intracellular. 5,10-methylenetetrahydrofolate:NAD+ oxidoreductase (EC 1.5.1.15, 1.5.1.5), encoded by TBFG_13392 or MetaCyc_GH7I_3424_MONOMER.
- H2O + (6R)-5,10-methenyltetrahydrofolate <=> H(+) + 5-Formyltetrahydrofolate in the intracellular. S-Aminomethyldihydrolipoylprotein:(6S)-tetrahydrofolate aminomethyltransferase (ammonia-forming) (EC 2.1.2.10), encoded by TBFG_12239.
- H(+) + NADH(2-) + (6R)-5,10-methylenetetrahydrofolate <=> 5-methyltetrahydrofolate(2-) + NAD(+) in the intracellular. 5-methyltetrahydrofolate:NAD+ oxidoreductase (EC 1.5.1.20), no gene assigned.
- 2 H(+) + 2 NADPH + folate <=> 2 NADP(+) + (6S)-5,6,7,8-tetrahydrofolate in the intracellular. 5,6,7,8-tetrahydrofolate:NADP+ oxidoreductase (EC 1.5.1.3), encoded by TBFG_12776.
- D-alanine zwitterion + (6R)-5,10-methylenetetrahydrofolate + H2O <=> 2-methylserine zwitterion + (6S)-5,6,7,8-tetrahydrofolate in the intracellular. 5,10-Methylenetetrahydrofolate:D-alanine 2-hydroxymethyltransferase (EC 2.1.2.7), encoded by TBFG_10070 or TBFG_11114 or TBFG_12239.

Subsystem: One carbon pool by folate